A KEGG organism pathway
Organism: Streptococcus suis 98HAH33 (serotype 2) (Prokaryotes > Bacteria > Bacilli > Streptococcus)
Derived from the reference map by orthology, which does not show that the pathway is active here.
Only part of this genome's gene assignments is listed here.

Reaction sequence 1:
1. 5-Phospho-alpha-D-ribose 1-diphosphate + L-Glutamine => 5-Phosphoribosylamine. 5-Phosphoribosylamine + Diphosphate + L-Glutamate <=> L-Glutamine + 5-Phospho-alpha-D-ribose 1-diphosphate + H2O (R01072, EC 2.4.2.14). Catalysed by amidophosphoribosyltransferase: SSU98_0031.
2. 5-Phosphoribosylamine => 5'-Phosphoribosylglycinamide. ATP + 5-Phosphoribosylamine + Glycine <=> ADP + Orthophosphate + 5'-Phosphoribosylglycinamide (R04144, EC 6.3.4.13). Catalysed by phosphoribosylamine---glycine ligase: SSU98_0035.
3. 5'-Phosphoribosylglycinamide => 5'-Phosphoribosyl-N-formylglycinamide. 10-Formyltetrahydrofolate + 5'-Phosphoribosylglycinamide <=> Tetrahydrofolate + 5'-Phosphoribosyl-N-formylglycinamide (R04325, EC 2.1.2.2). Catalysed by phosphoribosylglycinamide formyltransferase 1: SSU98_0033.
4. 5'-Phosphoribosyl-N-formylglycinamide => 2-(Formamido)-N1-(5'-phosphoribosyl)acetamidine. ATP + 5'-Phosphoribosyl-N-formylglycinamide + L-Glutamine + H2O <=> ADP + Orthophosphate + 2-(Formamido)-N1-(5'-phosphoribosyl)acetamidine + L-Glutamate (R04463, EC 6.3.5.3). Catalysed by phosphoribosylformylglycinamidine synthase: SSU98_0030.
5. 2-(Formamido)-N1-(5'-phosphoribosyl)acetamidine => Aminoimidazole ribotide. ATP + 2-(Formamido)-N1-(5'-phosphoribosyl)acetamidine <=> ADP + Orthophosphate + Aminoimidazole ribotide (R04208, EC 6.3.3.1). Catalysed by phosphoribosylformylglycinamidine cyclo-ligase: SSU98_0032.
6. Aminoimidazole ribotide => 5-Carboxyamino-1-(5-phospho-D-ribosyl)imidazole. ATP + Aminoimidazole ribotide + HCO3- <=> ADP + Orthophosphate + 5-Carboxyamino-1-(5-phospho-D-ribosyl)imidazole (R07404, EC 6.3.4.18). Catalysed by 5-(carboxyamino)imidazole ribonucleotide synthase: SSU98_0037.
7. 5-Carboxyamino-1-(5-phospho-D-ribosyl)imidazole <=> 1-(5-Phospho-D-ribosyl)-5-amino-4-imidazolecarboxylate (R07405, EC 5.4.99.18). Catalysed by 5-(carboxyamino)imidazole ribonucleotide mutase: SSU98_0036.
8. 1-(5-Phospho-D-ribosyl)-5-amino-4-imidazolecarboxylate <=> 1-(5'-Phosphoribosyl)-5-amino-4-(N-succinocarboxamide)-imidazole. ATP + 1-(5-Phospho-D-ribosyl)-5-amino-4-imidazolecarboxylate + L-Aspartate <=> ADP + Orthophosphate + 1-(5'-Phosphoribosyl)-5-amino-4-(N-succinocarboxamide)-imidazole (R04591, EC 6.3.2.6). Catalysed by phosphoribosylaminoimidazole-succinocarboxamide synthase: SSU98_0029.
9. 1-(5'-Phosphoribosyl)-5-amino-4-(N-succinocarboxamide)-imidazole <=> 1-(5'-Phosphoribosyl)-5-amino-4-imidazolecarboxamide. 1-(5'-Phosphoribosyl)-5-amino-4-(N-succinocarboxamide)-imidazole <=> Fumarate + 1-(5'-Phosphoribosyl)-5-amino-4-imidazolecarboxamide (R04559, EC 4.3.2.2). Catalysed by adenylosuccinate lyase: SSU98_0040.
10. 1-(5'-Phosphoribosyl)-5-amino-4-imidazolecarboxamide => 1-(5'-Phosphoribosyl)-5-formamido-4-imidazolecarboxamide. 10-Formyltetrahydrofolate + 1-(5'-Phosphoribosyl)-5-amino-4-imidazolecarboxamide <=> Tetrahydrofolate + 1-(5'-Phosphoribosyl)-5-formamido-4-imidazolecarboxamide (R04560, EC 2.1.2.3). Catalysed by phosphoribosylaminoimidazolecarboxamide formyltransferase / IMP cyclohydrolase: SSU98_0034.
11. 1-(5'-Phosphoribosyl)-5-formamido-4-imidazolecarboxamide <=> IMP. IMP + H2O <=> 1-(5'-Phosphoribosyl)-5-formamido-4-imidazolecarboxamide (R01127, EC 3.5.4.10). Catalysed by phosphoribosylaminoimidazolecarboxamide formyltransferase / IMP cyclohydrolase: SSU98_0034.

Reaction sequence 2:
1. IMP => Xanthosine 5'-phosphate. IMP + NAD+ + H2O <=> Xanthosine 5'-phosphate + NADH + H+ (R01130, EC 1.1.1.205). Catalysed by IMP dehydrogenase: SSU98_2181.
2. Xanthosine 5'-phosphate => GMP. ATP + Xanthosine 5'-phosphate + Ammonia <=> AMP + Diphosphate + GMP (R01230, EC 6.3.5.2). Catalysed by GMP synthase (glutamine-hydrolysing): SSU98_0876. Alternatively: ATP + Xanthosine 5'-phosphate + L-Glutamine + H2O <=> AMP + Diphosphate + GMP + L-Glutamate (R01231, EC 6.3.5.2). Catalysed by GMP synthase (glutamine-hydrolysing): SSU98_0876.
3. GMP <=> GDP. ATP + GMP <=> ADP + GDP (R00332, EC 2.7.4.8). Catalysed by guanylate kinase: SSU98_0409.
4. GDP <=> GTP. ATP + GDP <=> ADP + GTP (R00330, EC 2.7.4.6). Catalysed by nucleoside-diphosphate kinase: SSU98_0839.

Reaction sequence 3:
1. IMP => N6-(1,2-Dicarboxyethyl)-AMP. GTP + IMP + L-Aspartate <=> GDP + Orthophosphate + N6-(1,2-Dicarboxyethyl)-AMP (R01135, EC 6.3.4.4). Catalysed by adenylosuccinate synthase: SSU98_1971.
2. N6-(1,2-Dicarboxyethyl)-AMP => AMP. N6-(1,2-Dicarboxyethyl)-AMP <=> Fumarate + AMP (R01083, EC 4.3.2.2). Catalysed by adenylosuccinate lyase: SSU98_0040.
3. AMP <=> ADP. ATP + AMP <=> 2 ADP (R00127, EC 2.7.4.3). Catalysed by adenylate kinase: SSU98_0093.
4. ADP <=> ATP. ATP + NDP <=> ADP + Nucleoside triphosphate (R00331, EC 2.7.4.6). Catalysed by nucleoside-diphosphate kinase: SSU98_0839.

Reaction sequence 4:
1. ADP => dADP. dADP + Thioredoxin disulfide + H2O <=> Thioredoxin + ADP (R02017, EC 1.17.4.1). Catalysed by ribonucleoside-diphosphate reductase alpha chain: SSU98_1222; ribonucleoside-diphosphate reductase beta chain: SSU98_1224.
2. dADP <=> dATP. ATP + dADP <=> ADP + dATP (R01137, EC 2.7.4.6). Catalysed by nucleoside-diphosphate kinase: SSU98_0839.
3. New starting compound: GDP => dGDP. dGDP + Thioredoxin disulfide + H2O <=> GDP + Thioredoxin (R02019, EC 1.17.4.1). Catalysed by ribonucleoside-diphosphate reductase alpha chain: SSU98_1222; ribonucleoside-diphosphate reductase beta chain: SSU98_1224.
4. dGDP <=> dGTP. ATP + dGDP <=> ADP + dGTP (R01857, EC 2.7.4.6). Catalysed by nucleoside-diphosphate kinase: SSU98_0839.
5. New starting compound: CDP => dCDP. dCDP + Thioredoxin disulfide + H2O <=> Thioredoxin + CDP (R02024, EC 1.17.4.1). Catalysed by ribonucleoside-diphosphate reductase alpha chain: SSU98_1222; ribonucleoside-diphosphate reductase beta chain: SSU98_1224.
6. dCDP => dCTP. ATP + dCDP <=> ADP + dCTP (R02326, EC 2.7.4.6). Catalysed by nucleoside-diphosphate kinase: SSU98_0839.
7. New starting compound: UDP => dUDP. dUDP + Thioredoxin disulfide + H2O <=> Thioredoxin + UDP (R02018, EC 1.17.4.1). Catalysed by ribonucleoside-diphosphate reductase alpha chain: SSU98_1222; ribonucleoside-diphosphate reductase beta chain: SSU98_1224.
8. dUDP => dUTP. ATP + dUDP <=> ADP + dUTP (R02331, EC 2.7.4.6). Catalysed by nucleoside-diphosphate kinase: SSU98_0839.

Reaction sequence 5 (genes listed for only part of it):
1. AMP => IMP. Reaction R00181.
2. IMP => Inosine. IMP + H2O <=> Inosine + Orthophosphate (R01126, EC 3.1.3.5). Catalysed by 5'-nucleotidase / UDP-sugar diphosphatase: SSU98_2122.
3. From the substrate of step 1: AMP => Adenosine. AMP + H2O <=> Adenosine + Orthophosphate (R00183, EC 3.1.3.5). Catalysed by 5'-nucleotidase / UDP-sugar diphosphatase: SSU98_2122.
4. Adenosine => Inosine. Adenosine + H2O <=> Inosine + Ammonia (R01560, EC 3.5.4.4). Catalysed by adenosine deaminase: SSU98_0531, SSU98_0532.
5. Inosine <=> Hypoxanthine. Inosine + Orthophosphate <=> Hypoxanthine + alpha-D-Ribose 1-phosphate (R01863, EC 2.4.2.1). Catalysed by purine-nucleoside phosphorylase: SSU98_1454; purine-nucleoside phosphorylase: SSU98_1453.
6. Hypoxanthine => Xanthine. Reaction R01768 or R01769.
7. Xanthine => Urate. Reaction R02103 or R02107.

Reaction sequence 6 (genes listed for only part of it):
1. GMP => Guanosine. GMP + H2O <=> Guanosine + Orthophosphate (R01227, EC 3.1.3.5). Catalysed by 5'-nucleotidase / UDP-sugar diphosphatase: SSU98_2122.
2. Guanosine <=> Guanine. Guanosine + Orthophosphate <=> Guanine + alpha-D-Ribose 1-phosphate (R02147, EC 2.4.2.1). Catalysed by purine-nucleoside phosphorylase: SSU98_1454; purine-nucleoside phosphorylase: SSU98_1453.
3. Guanine => Xanthine. Reaction R01676.
4. Xanthine => Urate. Reaction R02103 or R02107.

Further reactions:
* D-Ribose 5-phosphate => 5-Phospho-alpha-D-ribose 1-diphosphate. ATP + D-Ribose 5-phosphate <=> AMP + 5-Phospho-alpha-D-ribose 1-diphosphate (R01049, EC 2.7.6.1). Catalysed by ribose-phosphate pyrophosphokinase: SSU98_0024, SSU98_1078.
* 1-(5'-Phosphoribosyl)-5-amino-4-imidazolecarboxamide <=> 5-Amino-4-imidazolecarboxyamide. 1-(5'-Phosphoribosyl)-5-amino-4-imidazolecarboxamide + Diphosphate <=> 5-Amino-4-imidazolecarboxyamide + 5-Phospho-alpha-D-ribose 1-diphosphate (R04378, EC 2.4.2.7). Catalysed by adenine phosphoribosyltransferase: SSU98_0965, SSU98_1323.
* Hypoxanthine => IMP. IMP + Diphosphate <=> Hypoxanthine + 5-Phospho-alpha-D-ribose 1-diphosphate (R01132, EC 2.4.2.8). Catalysed by hypoxanthine phosphoribosyltransferase: SSU98_0017.
* Adenine <=> Deoxyadenosine. Deoxyadenosine + Orthophosphate <=> Adenine + 2-Deoxy-D-ribose 1-phosphate (R02557, EC 2.4.2.1). Catalysed by purine-nucleoside phosphorylase: SSU98_1454; purine-nucleoside phosphorylase: SSU98_1453.
* dAMP <=> dADP. ATP + dAMP <=> ADP + dADP (R01547, EC 2.7.4.3). Catalysed by adenylate kinase: SSU98_0093.
* dAMP <=> Deoxyadenosine. dAMP + H2O <=> Deoxyadenosine + Orthophosphate (R02088, EC 3.1.3.5). Catalysed by 5'-nucleotidase / UDP-sugar diphosphatase: SSU98_2122.
* Deoxyadenosine => Deoxyinosine. Deoxyadenosine + H2O <=> Deoxyinosine + Ammonia (R02556, EC 3.5.4.4). Catalysed by adenosine deaminase: SSU98_0531, SSU98_0532.
* Deoxyinosine <=> Hypoxanthine. Deoxyinosine + Orthophosphate <=> Hypoxanthine + 2-Deoxy-D-ribose 1-phosphate (R02748, EC 2.4.2.1). Catalysed by purine-nucleoside phosphorylase: SSU98_1454; purine-nucleoside phosphorylase: SSU98_1453.
* AMP <=> Adenine. AMP + Diphosphate <=> Adenine + 5-Phospho-alpha-D-ribose 1-diphosphate (R00190, EC 2.4.2.7). Catalysed by adenine phosphoribosyltransferase: SSU98_0965, SSU98_1323.
* Adenosine <=> Adenine. Adenosine + Orthophosphate <=> Adenine + alpha-D-Ribose 1-phosphate (R01561, EC 2.4.2.1). Catalysed by purine-nucleoside phosphorylase: SSU98_1454; purine-nucleoside phosphorylase: SSU98_1453.
* Xanthine => Xanthosine 5'-phosphate. Xanthosine 5'-phosphate + Diphosphate <=> Xanthine + 5-Phospho-alpha-D-ribose 1-diphosphate (R02142, EC 2.4.2.8). Catalysed by hypoxanthine phosphoribosyltransferase: SSU98_0017.
* Xanthosine 5'-phosphate => Xanthosine. Xanthosine 5'-phosphate + H2O <=> Xanthosine + Orthophosphate (R02719, EC 3.1.3.5). Catalysed by 5'-nucleotidase / UDP-sugar diphosphatase: SSU98_2122.
* Xanthosine <=> Xanthine. Xanthosine + Orthophosphate <=> Xanthine + alpha-D-Ribose 1-phosphate (R02297, EC 2.4.2.1). Catalysed by purine-nucleoside phosphorylase: SSU98_1454; purine-nucleoside phosphorylase: SSU98_1453.
* Carbamoyl phosphate => HCO3- + Ammonia. ATP + Ammonia + HCO3- <=> ADP + Carbamoyl phosphate + H2O (R00150, EC 2.7.2.2). Catalysed by carbamate kinase: SSU98_0626.
* P1,P4-Bis(5'-adenosyl)tetraphosphate => ADP. P1,P4-Bis(5'-adenosyl)tetraphosphate + H2O <=> 2 ADP (R00125, EC 3.6.1.41). Catalysed by bis(5'-nucleosyl)-tetraphosphatase (symmetrical): SSU98_0361.
* ATP => dATP. ATP + Formate <=> dATP + CO2 + H2O (R11634, EC 1.1.98.6). Catalysed by ribonucleoside-triphosphate reductase (formate): SSU98_2124.
* GMP => IMP. IMP + Ammonia + NADP+ <=> GMP + NADPH + H+ (R01134, EC 1.7.1.7). Catalysed by GMP reductase: SSU98_0815.
* Guanine => GMP. GMP + Diphosphate <=> Guanine + 5-Phospho-alpha-D-ribose 1-diphosphate (R01229, EC 2.4.2.8). Catalysed by hypoxanthine phosphoribosyltransferase: SSU98_0017.
* dGTP => dGMP. dGTP + H2O <=> dGMP + Diphosphate (R01855, EC 3.6.1.-). Catalysed by XTP/dITP diphosphohydrolase: SSU98_1717.
* dGMP <=> Deoxyguanosine. dGMP + H2O <=> Deoxyguanosine + Orthophosphate (R01968, EC 3.1.3.5). Catalysed by 5'-nucleotidase / UDP-sugar diphosphatase: SSU98_2122.
* dGMP <=> dGDP. ATP + dGMP <=> ADP + dGDP (R02090, EC 2.7.4.8). Catalysed by guanylate kinase: SSU98_0409.
* N6-Succino-2-amino-2'-deoxyadenylate => dZMP. N6-Succino-2-amino-2'-deoxyadenylate <=> dZMP + Fumarate (R12851, EC 4.3.2.2). Catalysed by adenylosuccinate lyase: SSU98_0040.
* dZMP => dZDP. dZMP + ATP <=> dZDP + ADP (R12852, EC 2.7.4.8). Catalysed by guanylate kinase: SSU98_0409.
* dZDP => dZTP. dZDP + ATP <=> dZTP + ADP (R12853, EC 2.7.4.6). Catalysed by nucleoside-diphosphate kinase: SSU98_0839.
* Deoxyguanosine <=> Guanine. Deoxyguanosine + Orthophosphate <=> Guanine + 2-Deoxy-D-ribose 1-phosphate (R01969, EC 2.4.2.1). Catalysed by purine-nucleoside phosphorylase: SSU98_1454; purine-nucleoside phosphorylase: SSU98_1453.
* dGTP => Deoxyguanosine. dGTP + H2O <=> Deoxyguanosine + Triphosphate (R01856, EC 3.1.5.1). Catalysed by dGTPase: SSU98_0348.
* GTP => Guanosine 3'-diphosphate 5'-triphosphate. ATP + GTP <=> AMP + Guanosine 3'-diphosphate 5'-triphosphate (R00429, EC 2.7.6.5). Catalysed by GTP diphosphokinase / guanosine-3',5'-bis(diphosphate) 3'-diphosphatase: SSU98_2097; GTP pyrophosphokinase: SSU98_1075.
* Guanosine 3',5'-bis(diphosphate) <=> GDP. Guanosine 3',5'-bis(diphosphate) + H2O <=> GDP + Diphosphate (R00336, EC 3.1.7.2). Catalysed by GTP diphosphokinase / guanosine-3',5'-bis(diphosphate) 3'-diphosphatase: SSU98_2097.
* GTP => dGTP. GTP + Formate <=> dGTP + CO2 + H2O (R11633, EC 1.1.98.6). Catalysed by ribonucleoside-triphosphate reductase (formate): SSU98_2124.
* IDP <=> ITP. ATP + IDP <=> ADP + ITP (R00722, EC 2.7.4.6). Catalysed by nucleoside-diphosphate kinase: SSU98_0839.
* ITP => IMP. ITP + H2O <=> IMP + Diphosphate (R00720, EC 3.6.1.66). Catalysed by XTP/dITP diphosphohydrolase: SSU98_1717.
* ADP-ribose => D-Ribose 5-phosphate. ADP-ribose + H2O <=> AMP + D-Ribose 5-phosphate (R01054, EC 3.6.1.13, 3.6.1.-). Catalysed by ADP-ribose diphosphatase: SSU98_1593.
* alpha-D-Ribose 1-phosphate <=> D-Ribose 5-phosphate (R01057, EC 5.4.2.2, 5.4.2.7). Catalysed by phosphoglucomutase: SSU98_0687; phosphopentomutase: SSU98_1456, SSU98_1457.
* XTP => Xanthosine 5'-phosphate. XTP + H2O <=> Xanthosine 5'-phosphate + Diphosphate (R02720, EC 3.6.1.66). Catalysed by XTP/dITP diphosphohydrolase: SSU98_1717.
* dIDP <=> dITP. ATP + dIDP <=> ADP + dITP (R03530, EC 2.7.4.6). Catalysed by nucleoside-diphosphate kinase: SSU98_0839.
* dITP => 2'-Deoxyinosine 5'-phosphate. dITP + H2O <=> 2'-Deoxyinosine 5'-phosphate + Diphosphate (R03531, EC 3.6.1.66). Catalysed by XTP/dITP diphosphohydrolase: SSU98_1717.
* 2',3'-Cyclic AMP => 3'-AMP. 2',3'-Cyclic AMP + H2O <=> 3'-AMP (R03537, EC 3.1.4.16). Catalysed by 2',3'-cyclic-nucleotide 2'-phosphodiesterase / 3'-nucleotidase: SSU98_2098.
* 3'-AMP => Adenosine. 3'-AMP + H2O <=> Adenosine + Orthophosphate (R01562, EC 3.1.3.6). Catalysed by 2',3'-cyclic-nucleotide 2'-phosphodiesterase / 3'-nucleotidase: SSU98_2098.
* 2',3'-Cyclic GMP => Guanosine 3'-phosphate. 2',3'-Cyclic GMP + H2O <=> Guanosine 3'-phosphate (R05135, EC 3.1.4.16). Catalysed by 2',3'-cyclic-nucleotide 2'-phosphodiesterase / 3'-nucleotidase: SSU98_2098.
* Guanosine 3'-phosphate => Guanosine. Guanosine 3'-phosphate + H2O <=> Guanosine + Orthophosphate (R02148, EC 3.1.3.6). Catalysed by 2',3'-cyclic-nucleotide 2'-phosphodiesterase / 3'-nucleotidase: SSU98_2098.

The pathway described above: Purine metabolism - Streptococcus suis 98HAH33 (serotype 2)
KEGG pathway ssv00230
Class: Metabolism > Nucleotide metabolism

Modules complete in this genome:
* De novo purine biosynthesis, PRPP + glutamine => IMP (M00048)
* Adenine ribonucleotide biosynthesis, IMP => ADP,ATP (M00049)
* Guanine ribonucleotide biosynthesis, IMP => GDP,GTP (M00050)
* Deoxyribonucleotide biosynthesis, ADP/GDP/CDP/UDP => dATP/dGTP/dCTP/dUTP (M00053)
* PRPP biosynthesis, ribose-5P => PRPP (M00005)
